Aflatoxin biosynthesis in Asticcacaulis excentricus (strain ATCC 15261 / DSM 4724 / VKM B-1370 / CB 48)
Subsystem of Path2Models BMID000000141197, a genome-scale metabolic model of Asticcacaulis excentricus (strain ATCC 15261 / DSM 4724 / VKM B-1370 / CB 48). It holds 1 reaction and 4 genes.
The model assigns no subsystems; reactions are grouped by the KEGG pathway of their KEGG reaction, so a group may be only a fragment of its pathway. Arrows are two-way because the pipeline did not curate directions.

reaction | equation | compartment | EC | gene rule | PMID
MNXR358_i: Acetyl-CoA:carbon-dioxide ligase (ADP-forming) | H(+) + malonyl-CoA(5-) + ADP + phosphate <=> acetyl-CoA(4-) + ATP + bicarbonate | intracellular | 6.4.1.2 | Astex_2358 or Astex_3006 or Astex_3007 or Astex_3454 | -